methylerythritol phosphate pathway I in an organism or community that the file does not name
Subsystem of NM10 (wtscott31/megasphaera-mjr8396c-gem), a genome-scale metabolic model of an organism or community that the file does not name. It holds 14 reactions and 5 genes.

- CTP + 2-C-methyl-D-erythritol4-phosphate <-> PPi + 4--cytidine5-diphospho-2-C-methyl-D-erythritol in the cytosol. CTP: 2-C-Methyl-D-erythritol 4-phosphate cytidylyltransferase (EC 2.7.7.60), encoded by APHY01000012_1_6.
- ATP + 4--cytidine5-diphospho-2-C-methyl-D-erythritol -> H+ + ADP + 2-phospho-4--cytidine5-diphospho-2-C-methyl-D-erythritol in the cytosol. ATP:4-(Cytidine 5'-diphospho)-2-C-methyl-D-erythritol 2-phosphotransferase (EC 2.7.1.148), no gene assigned.
- 2-phospho-4--cytidine5-diphospho-2-C-methyl-D-erythritol -> CMP + 2-C-methyl-D-erythritol2-4-cyclodiphosphate in the cytosol. 2-Phospho-4-(cytidine 5'-diphospho)-2-C-methyl-D-erythritol CMP-lyase (cyclizing) (EC 4.6.1.12), encoded by APHY01000012_1_6.
- H+ + NADH + 2-C-methyl-D-erythritol2-4-cyclodiphosphate -> H2O + NAD + 1-Hydroxy-2-methyl-2-butenyl 4-diphosphate in the cytosol. 2C-methyl-D-erythritol 2,4 cyclodiphosphate dehydratase (EC 1.17.7.3), encoded by APHY01000004_1_6.
- H+ + NADPH + 1-Hydroxy-2-methyl-2-butenyl 4-diphosphate -> H2O + NADP + Isopentenyldiphosphate in the cytosol. isopentenyl-diphosphate:NAD(P)+ oxidoreductase (EC 1.17.7.4), encoded by APHY01000065_1_28.
- Isopentenyldiphosphate <-> DMAPP in the cytosol. Isopentenyl-diphosphate delta3-delta2-isomerase (EC 5.3.3.2), no gene assigned.
- H2O + NAD + DMAPP -> H+ + NADH + 1-Hydroxy-2-methyl-2-butenyl 4-diphosphate in the cytosol. 1-hydroxy-2-methyl-2-(E)-butenyl 4-diphosphate reductase (dmpp) (EC 1.17.7.4), encoded by APHY01000065_1_28.
- H+ + NADPH + 1-Hydroxy-2-methyl-2-butenyl 4-diphosphate -> H2O + NADP + DMAPP in the cytosol. dimethyallyl diphosphate:NADP+ oxidoreductase (EC 1.17.7.4), encoded by APHY01000065_1_28.
- H+ + NADH + 1-Hydroxy-2-methyl-2-butenyl 4-diphosphate -> H2O + NAD + Isopentenyldiphosphate in the cytosol. isopentenyl-diphosphate:NAD+ oxidoreductase (EC 1.17.7.4), encoded by APHY01000065_1_28.
- 2 H+ + 2-C-methyl-D-erythritol2-4-cyclodiphosphate + 2 Reducedferredoxin -> H2O + 1-Hydroxy-2-methyl-2-butenyl 4-diphosphate + 2 Oxidizedferredoxin in the cytosol. (E)-4-hydroxy-3-methylbut-2-enyl-diphosphate synthase (EC 1.17.7.3), encoded by APHY01000004_1_6.
- Pyruvate + H+ + Glyceraldehyde3-phosphate -> CO2 + 1-deoxy-D-xylulose5-phosphate in the cytosol. 1-Deoxy-D-xylulose-5-phosphate pyruvate-lyase (carboxylating) (EC 2.2.1.7), no gene assigned.
- NADP + 2-C-methyl-D-erythritol4-phosphate <-> H+ + NADPH + 1-deoxy-D-xylulose5-phosphate in the cytosol. 1-Deoxy-D-xylulose-5-phosphate isomeroreductase (EC 1.1.1.267), encoded by APHY01000004_1_8.
- Acetyl-CoA + dTDP-4-amino-4,6-dideoxy-D-galactose -> H+ + CoA + dTDP-4-acetamido-4,6-dideoxy-D-galactose in the cytosol. dTDP-4-amino-4,6-dideoxy-D-glucose acetyltransferase (EC 2.3.1.39), encoded by APHY01000012_1_6 or APHY01000030_1_17.
- Isopentenyl phosphate <-> DMAP in the cytosol. Isopentenyl phosphate isomerase (EC 5.3.3.2), no gene assigned.